AGORA2 Salmonella enterica subsp enterica serovar Newport str Shandong 3: Peptide metabolism
Organism: Salmonella enterica subsp enterica serovar Newport str Shandong 3
18 reactions and 8 genes.

- L-alanyl-L-aspartate + H2O <-> L-alanine + L-aspartate in the cytosol. Hydrolysis of L-alanyl-L-aspartate (EC 3.4.11.23), encoded by (G207_RS42000 or WP_001018214.1) or G207_RS35120 or G207_RS29035 or G207_RS39815 or G207_RS29890 or G207_RS39130 or (G207_RS35295 or G207_RS29890).
- L-alanyl-L-glutamine + H2O <-> L-alanine + L-glutamine in the cytosol. Hydrolysis of L-alanyl-L-glutamine (EC 3.4.11.23), encoded by (G207_RS42000 or WP_001018214.1) or G207_RS35120 or G207_RS29035 or G207_RS39815 or G207_RS29890 or G207_RS39130 or (G207_RS35295 or G207_RS29890).
- L-alanyl-L-glutamate + H2O <-> L-alanine + L-glutamate in the cytosol. Hydrolysis of L-alanyl-L-glutamate (EC 3.4.11.23), encoded by (G207_RS42000 or WP_001018214.1) or G207_RS35120 or G207_RS29035 or G207_RS39815 or G207_RS29890 or G207_RS39130 or (G207_RS35295 or G207_RS29890).
- L-alanylglycine + H2O <-> L-alanine + Glycine in the cytosol. Hydrolysis of L-alanylglycine (EC 3.4.11.23), encoded by (G207_RS42000 or WP_001018214.1) or G207_RS35120 or G207_RS29035 or G207_RS39815 or G207_RS29890 or G207_RS39130 or (G207_RS35295 or G207_RS29890).
- L-alanyl-L-histidine + H2O <-> L-alanine + L-histidine in the cytosol. Hydrolysis of L-alanyl-L-histidine (EC 3.4.11.23), encoded by (G207_RS42000 or WP_001018214.1) or G207_RS35120 or G207_RS29035 or G207_RS39815 or G207_RS29890 or G207_RS39130 or (G207_RS29890 or G207_RS35295).
- L-alanyl-L-leucine + H2O <-> L-alanine + L-leucine in the cytosol. Hydrolysis of L-alanyl-L-leucine (EC 3.4.11.23), encoded by (WP_001018214.1 or G207_RS42000) or G207_RS35120 or G207_RS29035 or G207_RS39815 or G207_RS29890 or G207_RS39130 or (G207_RS35295 or G207_RS29890).
- L-alanyl-L-threonine + H2O <-> L-alanine + L-threonine in the cytosol. Hydrolysis of L-alanyl-L-threonine (EC 3.4.11.23), encoded by (G207_RS42000 or WP_001018214.1) or G207_RS35120 or G207_RS29035 or G207_RS39815 or G207_RS29890 or G207_RS39130 or (G207_RS35295 or G207_RS29890).
- H2O + L-methionyl-L-alanine <-> L-alanine + L-methionine in the cytosol. Hydrolysis of L-methionyl-L-alanine (EC 3.4.11.23), encoded by (G207_RS42000 or WP_001018214.1) or G207_RS35120 or G207_RS29035 or G207_RS39815 or G207_RS29890 or G207_RS39130 or (G207_RS29890 or G207_RS35295).
- Glycyl-L-methionine + H2O <-> Glycine + L-methionine in the cytosol. Hydrolysis of Glycyl-L-methionine (EC 3.4.11.23), encoded by (G207_RS42000 or WP_001018214.1) or G207_RS35120 or G207_RS29035 or G207_RS39815 or G207_RS29890 or G207_RS39130 or (G207_RS35295 or G207_RS29890).
- Glycyl-L-asparagine + H2O <-> L-asparagine + Glycine in the cytosol. Hydrolysis of Glycyl-L-asparagine (EC 3.4.11.23), encoded by (G207_RS42000 or WP_001018214.1) or G207_RS35120 or G207_RS29035 or G207_RS39815 or G207_RS29890 or G207_RS39130 or (G207_RS35295 or G207_RS29890).
- Glycyl-L-aspartate + H2O <-> L-aspartate + Glycine in the cytosol. Hydrolysis of Glycyl-L-aspartate (EC 3.4.11.23), encoded by (G207_RS42000 or WP_001018214.1) or G207_RS35120 or G207_RS29035 or G207_RS39815 or G207_RS29890 or G207_RS39130 or (G207_RS35295 or G207_RS29890).
- Glycyl-L-glutamine + H2O <-> L-glutamine + Glycine in the cytosol. Hydrolysis of Glycyl-L-glutamine (EC 3.4.11.23), encoded by (WP_001018214.1 or G207_RS42000) or G207_RS35120 or G207_RS29035 or G207_RS39815 or G207_RS29890 or G207_RS39130 or (G207_RS29890 or G207_RS35295).
- Glycyl-L-glutamate + H2O <-> L-glutamate + Glycine in the cytosol. Hydrolysis of Glycyl-L-glutamate (EC 3.4.11.23), encoded by (G207_RS42000 or WP_001018214.1) or G207_RS35120 or G207_RS29035 or G207_RS39815 or G207_RS29890 or G207_RS39130 or (G207_RS35295 or G207_RS29890).
- Glycylleucine + H2O <-> Glycine + L-leucine in the cytosol. Hydrolysis of Glycylleucine (EC 3.4.11.2), encoded by (WP_001018214.1 or G207_RS42000) or G207_RS35120 or G207_RS29035 or G207_RS39815 or G207_RS29890 or G207_RS39130 or (G207_RS35295 or G207_RS29890).
- Glycylphenylalanine + H2O <-> Glycine + L-phenylalanine in the cytosol. Hydrolysis of Glycylphenylalanine (EC 3.4.11.2), encoded by (G207_RS42000 or WP_001018214.1) or G207_RS35120 or G207_RS29035 or G207_RS39815 or G207_RS29890 or G207_RS39130 or (G207_RS29890 or G207_RS35295).
- Glycylproline + H2O <-> Glycine + L-proline in the cytosol. Hydrolysis of Prolylglycine (EC 3.4.13.18), encoded by (WP_001018214.1 or G207_RS42000) or G207_RS35120 or G207_RS29035 or G207_RS39815 or G207_RS29890 or G207_RS39130 or (G207_RS35295 or G207_RS29890).
- Glycyl-L-tyrosine + H2O <-> Glycine + L-tyrosine in the cytosol. Hydrolysis of Glycyl-L-tyrosine (EC 3.4.11.23), encoded by (G207_RS42000 or WP_001018214.1) or G207_RS35120 or G207_RS29035 or G207_RS39815 or G207_RS29890 or G207_RS39130 or (G207_RS35295 or G207_RS29890).
- Gly-Cys + H2O -> L-cysteine + Glycine in the cytosol. Gly-Cys aminopeptidase, encoded by (WP_001018214.1 or G207_RS42000) or G207_RS35120 or G207_RS29035 or G207_RS39815 or G207_RS29890 or G207_RS39130 or (G207_RS29890 or G207_RS35295).